Pathway: Nitrogen metabolism - Variovorax sp. YR566
KEGG pathway vay00910
Organism: Variovorax sp. YR566 (Prokaryotes > Bacteria > Betaproteobacteria > Variovorax)
The steps and any description are KEGG's general ones. This genome's genes are matched to them by orthology.
Only part of this genome's gene assignments is listed here.
Class: Metabolism > Energy metabolism

Reactions
  Formamide => Ammonia + Formate. Formamide + H2O <=> Formate + Ammonia (R00524, EC 3.5.1.49). Catalysed by formamidase: fmdA (ACTG4X_20705).
